Cardiolipin Biosynthesis CL(14:1(11Z)/14:1(9Z)/16:1(9Z)/24:1(11Z)) (PW009617)

Organism: Saccharomyces cerevisiae S288C
Source: YMDB

Proteins
Probable 1-acyl-sn-glycerol-3-phosphate acyltransferase (SLC1, YDL052C, P33333); Glycerol-3-phosphate O-acyltransferase 1 (GPT1, YBL011W, P32784); Glycerol-3-phosphate O-acyltransferase 2 (GPT2, YKR067W, P36148); Lysophospholipid acyltransferase (ALE1, YOR175C, Q08548); CDP-diacylglycerol--glycerol-3-phosphate 3-phosphatidyltransferase (PGS1, YCL004W, P25578); Phosphatidate cytidylyltransferase (CDS1, YBR029C, P38221); Cardiolipin synthase (CRD1, YDL142C, Q07560); Lipase 5 (TGL5, YOR081C, Q12043); Lipase 4 (TGL4, YKR089C, P36165); Phosphatidylglycerophosphatase GEP4, mitochondrial (GEP4, YHR100C, P38812); Taz1p (N1NWI7); Cld1p (N1P9W4); Mitochondrial distribution and morphology protein 35 (MDM35, YKL053C-A, O60200); Mitochondrial distribution and morphology protein 10 (MDM10, YAL010C, P18409); Maintenance of mitochondrial morphology protein 1 (MMM1, YLL006W, P41800); Mitochondrial distribution and morphology protein 34 (MDM34, YGL219C, P53083); Phosphatidate cytidylyltransferase, mitochondrial (TAM41, YGR046W, P53230); Protein UPS1, mitochondrial (UPS1, YLR193C, Q05776); Lysophosphatidic acid:oleoyl-CoA acyltransferase 1 (LOA1, YPR139C, Q06508); Mitochondrial distribution and morphology protein 12 (MDM12, YOL009C, Q92328)

Metabolites
Coenzyme A; Glycerol 3-phosphate; Pyrophosphate; LPA(16:0/0:0); Cytidine triphosphate; Palmityl-CoA; Dihydroxyacetone phosphate; Cytidine monophosphate; NADPH; NADP; hexadec-2-enoyl-CoA; palmitoyl-CoA; hydron; water; phosphate; PA(16:0/16:1(9Z)); CL(14:1(11Z)/14:1(9Z)/16:1(9Z)/24:1(11Z)); 1-MLCL(0:0/16:0/16:0/16:0); 2-MLCL(16:0/16:0/16:0/0:0); CDP-DG(14:1(11Z)/14:1(9Z)); CDP-DG(16:1(9Z)/24:1(11Z)); PA(14:1(11Z)/14:1(9Z)); PGP(16:0/16:0); PG(16:0/16:0); Glycerone phosphate

Reactions of these enzymes among the pathway's metabolites
1. PA(14:1(11Z)/14:1(9Z)) + Hydrogen Ion + Cytidine triphosphate => Pyrophosphate + CDP-DG(14:1(11Z)/14:1(9Z)); enzyme: Phosphatidate cytidylyltransferase (CDS1), Phosphatidate cytidylyltransferase, mitochondrial (TAM41)
2. CDP-DG(14:1(11Z)/14:1(9Z)) + Glycerol 3-phosphate => PGP(16:0/16:0) + Hydrogen Ion + Cytidine monophosphate; enzyme: CDP-diacylglycerol--glycerol-3-phosphate 3-phosphatidyltransferase (PGS1)
3. PGP(16:0/16:0) + water => phosphate + PG(16:0/16:0); enzyme: Phosphatidylglycerophosphatase GEP4, mitochondrial (GEP4)
4. PG(16:0/16:0) + CDP-DG(16:1(9Z)/24:1(11Z)) => Cytidine monophosphate + Hydrogen Ion + CL(14:1(11Z)/14:1(9Z)/16:1(9Z)/24:1(11Z)); enzyme: Cardiolipin synthase (CRD1)
5. CL(14:1(11Z)/14:1(9Z)/16:1(9Z)/24:1(11Z)) => 1-MLCL(0:0/16:0/16:0/16:0); enzyme: Cld1p (N1P9W4)
6. 2-MLCL(16:0/16:0/16:0/0:0) => CL(14:1(11Z)/14:1(9Z)/16:1(9Z)/24:1(11Z)); enzyme: Taz1p (N1NWI7)